Selenoamino acid metabolism in Escherichia coli O104 H4 str 11 03439
Subsystem of AGORA2 Escherichia coli O104 H4 str 11 03439, a genome-scale metabolic model of Escherichia coli O104 H4 str 11 03439, version 2.01. It holds 3 reactions and 5 genes.

1. Se-Adenosylselenohomocysteine Hydrolase, EC 3.3.1.1
   H2O + Se-Adenosylselenohomocysteine → Adenosine + Selenohomocysteine  (cytosol)
   Genes: WP_001007142.1
   MetaNetX MNXR4794

2. Selenate Adenylyltransferase, EC 2.7.7.4
   ATP + H+ + selenate → Adenylylselenate + Diphosphate  (cytosol)
   Genes: WP_000184775.1

3. Selenophosphate Synthase, EC 2.7.9.3
   ATP + H2O + Selenide → AMP + phosphate + Selenophosphate  (cytosol)
   Genes: BAE62_RS17735 or (WP_001351355.1 or WP_000371928.1)
   MetaNetX MNXR84186